# Selenocompound metabolism - Candidatus Nitrosopumilus sp. SW
KEGG pathway niw00450
Organism: Candidatus Nitrosopumilus sp. SW (Prokaryotes > Archaea > Nitrososphaerota > Nitrosopumilus)
Genes are placed on KEGG's reference pathway by orthology. The organism may not use every step.
Class: Metabolism > Metabolism of other amino acids

Reactions
  L-Selenocysteine => L-Alanine + Hydrogen selenide. L-Selenocysteine + Reduced acceptor <=> Hydrogen selenide + L-Alanine + Acceptor (R03599, EC 4.4.1.16). Catalysed by cysteine desulfurase / selenocysteine lyase: Nisw_02410, Nisw_05210.
  Selenate => Adenylyl selenate. ATP + Selenate <=> Diphosphate + Adenylyl selenate (R04929, EC 2.7.7.4). Catalysed by sulfate adenylyltransferase: sat (Nisw_04740).
  Selenohomocysteine => L-Selenomethionine. Selenohomocysteine + 5-Methyltetrahydropteroyltri-L-glutamate <=> L-Selenomethionine + Tetrahydropteroyltri-L-glutamate (R09365, EC 2.1.1.13). Catalysed by 5-methyltetrahydrofolate--homocysteine methyltransferase: Nisw_07395, Nisw_07400.
  L-Selenomethionine => Selenomethionyl-tRNA(Met). ATP + L-Selenomethionine + tRNA(Met) <=> AMP + Diphosphate + Selenomethionyl-tRNA(Met) (R04773, EC 6.1.1.10). Catalysed by methionyl-tRNA synthetase: Nisw_08720.
  Selenite => Hydrogen selenide. Hydrogen selenide + 3 NADP+ + 3 H2O <=> Selenite + 3 NADPH + 5 H+ (R03596, EC 1.8.1.9). Catalysed by thioredoxin reductase (NADPH): trxB (Nisw_01555).
  Methylselenic acid => Methaneselenol. 2 NADPH + 2 H+ + Methylselenic acid <=> 2 NADP+ + 2 H2O + Methaneselenol (R09372, EC 1.8.1.9). Catalysed by thioredoxin reductase (NADPH): trxB.
